Purine catabolism in Bacillus cereus BAG5X1 1
Subsystem of AGORA2 Bacillus cereus BAG5X1 1, a genome-scale metabolic model of Bacillus cereus BAG5X1 1, version 2.01. It holds 16 reactions and 31 genes.

- 5-amino-1-(5-phospho-D-ribosyl)imidazole-4-carboxylate + H+ -> 5-amino-1-(5-phospho-D-ribosyl)imidazole + CO2 in the cytosol. 5aizc decarboxylase (EC 4.1.1.21), encoded by (IEE_RS24250 and IEE_RS24245) or IEE_RS24245 or IEE_RS24250.
- 5-Hydroxyisourate + H2O <-> 5-Hydroxy-2-oxo-4-ureido-2,5-dihydro-1H-imidazole-5-carboxylate + H+ in the cytosol. 5-Hydroxyisourate amidohydrolase, encoded by WP_002121864.1 or WP_002199005.1 or IEE_RS07870.
- Adenosine + H2O -> Adenine + D-ribose in the cytosol. adenosine hydrolase (EC 3.2.2.8), encoded by IEE_RS14470 or IEE_RS12305 or WP_002200180.1 or IEE_RS25930 or IEE_RS09585 or IEE_RS16680.
- 2-deoxyadenosine + phosphate <-> 2-Deoxy-D-ribose 1-phosphate + Adenine in the cytosol. Purine-Nucleoside Phosphorylase (Deoxyadenosine) (EC 2.4.2.1), encoded by (IEE_RS18495 or IEE_RS06875 or IEE_RS02610) or (WP_001078443.1 or WP_002158622.1).
- Deoxyguanosine + phosphate <-> 2-Deoxy-D-ribose 1-phosphate + Guanine in the cytosol. Purine-Nucleoside Phosphorylase (Deoxyguanosine) (EC 2.4.2.1, 2.4.2.4), encoded by (IEE_RS02610 or IEE_RS06875 or IEE_RS18495) or (WP_002158622.1 or WP_001078443.1).
- Deoxyinosine + phosphate <-> 2-Deoxy-D-ribose 1-phosphate + Hypoxanthine in the cytosol. Purine-Nucleoside Phosphorylase (Deoxyinosine) (EC 2.4.2.1, 2.4.2.4), encoded by (IEE_RS18495 or IEE_RS02610 or IEE_RS06875) or (WP_001078443.1 or WP_002158622.1).
- Inosine + phosphate <-> Hypoxanthine + alpha-D-Ribose 1-phosphate in the cytosol. Purine-Nucleoside Phosphorylase (Inosine) (EC 2.4.2.1, 2.4.2.15), encoded by (IEE_RS18495 or IEE_RS06875 or IEE_RS02610) or (WP_001078443.1 or WP_002158622.1) or WP_002199272.1.
- Nebularine + phosphate <-> Purine + alpha-D-Ribose 1-phosphate in the cytosol. Purine nucleoside:orthophosphate ribosyltransferase, encoded by WP_002158622.1 or WP_001078443.1.
- Guanosine + phosphate <-> Guanine + alpha-D-Ribose 1-phosphate in the cytosol. Purine-Nucleoside Phosphorylase (Guanosine) (EC 2.4.2.1, 2.4.2.15), encoded by (IEE_RS06875 or IEE_RS02610 or IEE_RS18495) or (WP_001078443.1 or WP_002158622.1) or WP_002199272.1.
- phosphate + Urate-3-ribonucleoside <-> alpha-D-Ribose 1-phosphate + Urate in the cytosol. Urate-3-ribonucleoside:orthophosphate D-ribosyltransferase, encoded by WP_002200891.1 or IEE_RS16620 or WP_002199434.1 or IEE_RS06880.
- allantoate + H2O <-> (-)-Ureidoglycolate + Urea in the cytosol. Allantoate amidinohydrolase (EC 3.5.3.4), encoded by WP_002199657.1.
- H2O + Ureidoglycine <-> Ammonium + (-)-Ureidoglycolate in the cytosol. Ureidoglycine aminohydrolase (EC 3.5.3.26), encoded by WP_002200467.1 or WP_002199757.1 or WP_002199751.1.
- H2O + IMP -> Inosine + phosphate in the cytosol. 5-Nucleotidase (IMP) (EC 3.1.3.5, 3.1.3.99), encoded by IEE_RS06805.
- 5-Ureido-4-imidazole carboxylate + H2O + 2 H+ <-> 4-Amino-5-imidazolecarboxylic acid + CO2 + Ammonium in the cytosol. 5-Ureido-4-imidazole carboxylate hydrolase, encoded by WP_002199751.1 or WP_002200467.1 or WP_002199757.1.
- 5-Phospho-alpha-D-ribose 1-diphosphate + Xanthine -> Diphosphate + Xanthosine 5-phosphate in the cytosol. xanthine phosphoribosyltransferase (EC 2.4.2.22, 2.4.2.8), encoded by (IEE_RS03195 or IEE_RS27215) or (WP_002158546.1 or IEE_RS17975).
- H2O + O2 + Xanthine -> Hydrogen peroxide + Urate in the cytosol. Xanthine:Oxygen Oxidoreductase (EC 1.17.3.2), encoded by WP_002199691.1.

Genes: IEE_RS24250, IEE_RS24245, WP_002121864.1, WP_002199005.1, IEE_RS07870, IEE_RS14470, IEE_RS12305, WP_002200180.1, IEE_RS25930, IEE_RS09585, IEE_RS16680, WP_002199657.1, IEE_RS06805, WP_002158622.1, WP_001078443.1, IEE_RS18495, IEE_RS06875, IEE_RS02610, WP_002199272.1, WP_002199751.1, WP_002200467.1, WP_002199757.1, WP_002200891.1, IEE_RS16620, WP_002199434.1, IEE_RS06880, IEE_RS03195, IEE_RS27215, WP_002158546.1, IEE_RS17975, WP_002199691.1